# Nucleotide metabolism - Nostoc linckia
KEGG pathway nlk01232
Organism: Nostoc linckia (Prokaryotes > Bacteria > Cyanobacteriota > Nostoc)
The steps and any description are KEGG's general ones. This genome's genes are matched to them by orthology.
Only part of this genome's gene assignments is listed here.
Class: Pathway map

Guanine ribonucleotide biosynthesis, IMP => GDP,GTP (module M00050, complete in this genome)
Step 1: IMP => Xanthosine 5'-phosphate. IMP + NAD+ + H2O <=> Xanthosine 5'-phosphate + NADH + H+ (R01130, EC 1.1.1.205). Catalysed by IMP dehydrogenase: NIES25_30170.
Step 2: Xanthosine 5'-phosphate => GMP. ATP + Xanthosine 5'-phosphate + Ammonia <=> AMP + Diphosphate + GMP (R01230, EC 6.3.5.2). Catalysed by GMP synthase (glutamine-hydrolysing): NIES25_33940. Alternatively: ATP + Xanthosine 5'-phosphate + L-Glutamine + H2O <=> AMP + Diphosphate + GMP + L-Glutamate (R01231, EC 6.3.5.2). Catalysed by GMP synthase (glutamine-hydrolysing): NIES25_33940.
Step 3: GMP <=> GDP. ATP + GMP <=> ADP + GDP (R00332, EC 2.7.4.8). Catalysed by guanylate kinase: NIES25_55040.
Step 4: GDP <=> GTP. ATP + GDP <=> ADP + GTP (R00330, EC 2.7.4.6). Catalysed by nucleoside-diphosphate kinase: NIES25_23320.

Adenine ribonucleotide degradation, AMP => Urate (module M00958, complete in this genome)
Step 1: AMP => IMP. Reaction R00181.
Step 2: IMP => Inosine. IMP + H2O <=> Inosine + Orthophosphate (R01126, EC 3.1.3.5). Catalysed by 5'/3'-nucleotidase: NIES25_00880, NIES25_12780.
Step 3: From the substrate of step 1: AMP => Adenosine. AMP + H2O <=> Adenosine + Orthophosphate (R00183, EC 3.1.3.5). Catalysed by 5'/3'-nucleotidase: NIES25_00880, NIES25_12780.
Step 4: Adenosine => Inosine. Adenosine + H2O <=> Inosine + Ammonia (R01560, EC 3.5.4.4). Catalysed by adenosine deaminase: NIES25_31330, NIES25_53010; purine-nucleoside/S-methyl-5'-thioadenosine phosphorylase / adenosine deaminase: NIES25_22810.
Step 5: Inosine <=> Hypoxanthine. Inosine + Orthophosphate <=> Hypoxanthine + alpha-D-Ribose 1-phosphate (R01863, EC 2.4.2.1). Catalysed by purine-nucleoside/S-methyl-5'-thioadenosine phosphorylase / adenosine deaminase: NIES25_22810.
Step 6: Hypoxanthine => Xanthine. Hypoxanthine + NAD+ + H2O <=> Xanthine + NADH + H+ (R01768, EC 1.17.1.4). Catalysed by xanthine dehydrogenase YagR molybdenum-binding subunit: NIES25_29510; xanthine dehydrogenase YagS FAD-binding subunit: NIES25_29490; xanthine dehydrogenase YagT iron-sulfur-binding subunit: NIES25_29480.
Step 7: Xanthine => Urate. Xanthine + NAD+ + H2O <=> Urate + NADH + H+ (R02103, EC 1.17.1.4). Catalysed by xanthine dehydrogenase YagR molybdenum-binding subunit: NIES25_29510; xanthine dehydrogenase YagS FAD-binding subunit: NIES25_29490; xanthine dehydrogenase YagT iron-sulfur-binding subunit: NIES25_29480.

Adenine ribonucleotide biosynthesis, IMP => ADP,ATP (module M00049, complete in this genome)
Step 1: IMP => N6-(1,2-Dicarboxyethyl)-AMP. GTP + IMP + L-Aspartate <=> GDP + Orthophosphate + N6-(1,2-Dicarboxyethyl)-AMP (R01135, EC 6.3.4.4). Catalysed by adenylosuccinate synthase: NIES25_31300.
Step 2: N6-(1,2-Dicarboxyethyl)-AMP => AMP. N6-(1,2-Dicarboxyethyl)-AMP <=> Fumarate + AMP (R01083, EC 4.3.2.2). Catalysed by adenylosuccinate lyase: NIES25_66390.
Step 3: AMP <=> ADP. ATP + AMP <=> 2 ADP (R00127, EC 2.7.4.3). Catalysed by adenylate kinase: NIES25_28330, NIES25_41730.
Step 4: ADP <=> ATP. ATP + NDP <=> ADP + Nucleoside triphosphate (R00331, EC 2.7.4.6). Catalysed by nucleoside-diphosphate kinase: NIES25_23320.

Deoxyribonucleotide biosynthesis, ADP/GDP/CDP/UDP => dATP/dGTP/dCTP/dUTP (module M00053, partly present)
Step 1: ADP => dADP. Reaction R02017.
Step 2: dADP <=> dATP. ATP + dADP <=> ADP + dATP (R01137, EC 2.7.4.6). Catalysed by nucleoside-diphosphate kinase: NIES25_23320.
Step 3: New starting compound: GDP => dGDP. Reaction R02019.
Step 4: dGDP <=> dGTP. ATP + dGDP <=> ADP + dGTP (R01857, EC 2.7.4.6). Catalysed by nucleoside-diphosphate kinase: NIES25_23320.
Step 5: New starting compound: CDP => dCDP. Reaction R02024.
Step 6: dCDP <=> dCTP. ATP + dCDP <=> ADP + dCTP (R02326, EC 2.7.4.6). Catalysed by nucleoside-diphosphate kinase: NIES25_23320.
Step 7: New starting compound: UDP <=> dUDP. Reaction R02018.
Step 8: dUDP <=> dUTP. ATP + dUDP <=> ADP + dUTP (R02331, EC 2.7.4.6). Catalysed by nucleoside-diphosphate kinase: NIES25_23320.

Guanine ribonucleotide degradation, GMP => Urate (module M00959, partly present)
Step 1: GMP => Guanosine. GMP + H2O <=> Guanosine + Orthophosphate (R01227, EC 3.1.3.5). Catalysed by 5'/3'-nucleotidase: NIES25_00880, NIES25_12780.
Step 2: Guanosine <=> Guanine. Guanosine + Orthophosphate <=> Guanine + alpha-D-Ribose 1-phosphate (R02147, EC 2.4.2.1). Catalysed by purine-nucleoside/S-methyl-5'-thioadenosine phosphorylase / adenosine deaminase: NIES25_22810.
Step 3: Guanine => Xanthine. Reaction R01676.
Step 4: Xanthine => Urate. Reaction R02103 (NIES25_29510, NIES25_29490, NIES25_29480), as in step 7 of module M00958.

Further reactions
  dTMP => dTDP. ATP + dTMP <=> ADP + dTDP (R02094, EC 2.7.4.9). Catalysed by dTMP kinase: NIES25_17980.
  dTDP <=> dTTP. ATP + dTDP <=> ADP + dTTP (R02093, EC 2.7.4.6). Catalysed by nucleoside-diphosphate kinase: NIES25_23320.
  UDP <=> UTP. ATP + UDP <=> ADP + UTP (R00156, EC 2.7.4.6). Catalysed by nucleoside-diphosphate kinase: NIES25_23320.
  CTP <=> CDP. ATP + CDP <=> ADP + CTP (R00570, EC 2.7.4.6). Catalysed by nucleoside-diphosphate kinase: NIES25_23320.
  Adenine <=> AMP. AMP + Diphosphate <=> Adenine + 5-Phospho-alpha-D-ribose 1-diphosphate (R00190, EC 2.4.2.7). Catalysed by adenine phosphoribosyltransferase: NIES25_26710.
  dGMP => Deoxyguanosine. dGMP + H2O <=> Deoxyguanosine + Orthophosphate (R01968, EC 3.1.3.5). Catalysed by 5'/3'-nucleotidase: NIES25_00880, NIES25_12780.
  dGMP <=> dGDP. ATP + dGMP <=> ADP + dGDP (R02090, EC 2.7.4.8). Catalysed by guanylate kinase: NIES25_55040.
  Uracil => UMP. UMP + Diphosphate <=> Uracil + 5-Phospho-alpha-D-ribose 1-diphosphate (R00966, EC 2.4.2.9). Catalysed by pyrimidine operon attenuation protein / uracil phosphoribosyltransferase: NIES25_51250.
  UMP => Uridine. UMP + H2O <=> Uridine + Orthophosphate (R00963, EC 3.1.3.5). Catalysed by 5'/3'-nucleotidase: NIES25_00880, NIES25_12780.
  CMP => Cytidine. CMP + H2O <=> Cytidine + Orthophosphate (R00511, EC 3.1.3.5). Catalysed by 5'/3'-nucleotidase: NIES25_00880, NIES25_12780.
  dUMP => dUDP. ATP + dUMP <=> ADP + dUDP (R02098, EC 2.7.4.9). Catalysed by dTMP kinase: NIES25_17980.
  dUMP => Deoxyuridine. dUMP + H2O <=> Deoxyuridine + Orthophosphate (R02102, EC 3.1.3.5). Catalysed by 5'/3'-nucleotidase: NIES25_00880, NIES25_12780.
  dCMP => Deoxycytidine. dCMP + H2O <=> Deoxycytidine + Orthophosphate (R01664, EC 3.1.3.5). Catalysed by 5'/3'-nucleotidase: NIES25_00880, NIES25_12780.
  dTMP => Thymidine. dTMP + H2O <=> Thymidine + Orthophosphate (R01569, EC 3.1.3.5). Catalysed by 5'/3'-nucleotidase: NIES25_00880, NIES25_12780.
  dTTP => dTMP. dTTP + H2O <=> dTMP + Diphosphate (R11323, EC 3.6.1.-). Catalysed by nucleoside triphosphate pyrophosphatase: NIES25_25440.
  Adenosine <=> Adenine. Adenosine + Orthophosphate <=> Adenine + alpha-D-Ribose 1-phosphate (R01561, EC 2.4.2.1). Catalysed by purine-nucleoside/S-methyl-5'-thioadenosine phosphorylase / adenosine deaminase: NIES25_22810.
  Xanthosine 5'-phosphate => Xanthosine. Xanthosine 5'-phosphate + H2O <=> Xanthosine + Orthophosphate (R02719, EC 3.1.3.5). Catalysed by 5'/3'-nucleotidase: NIES25_00880, NIES25_12780.
  UTP => UMP. UTP + H2O <=> UMP + Diphosphate (R00662, EC 3.6.1.-). Catalysed by nucleoside triphosphate pyrophosphatase: NIES25_25440.
  CTP => CMP. CTP + H2O <=> CMP + Diphosphate (R00515, EC 3.6.1.-). Catalysed by nucleoside triphosphate pyrophosphatase: NIES25_25440.
  XTP => Xanthosine 5'-phosphate. XTP + H2O <=> Xanthosine 5'-phosphate + Diphosphate (R02720, EC 3.6.1.66). Catalysed by XTP/dITP diphosphohydrolase: NIES25_35700.
  dIDP <=> dITP. ATP + dIDP <=> ADP + dITP (R03530, EC 2.7.4.6). Catalysed by nucleoside-diphosphate kinase: NIES25_23320.
  dITP => 2'-Deoxyinosine 5'-phosphate. dITP + H2O <=> 2'-Deoxyinosine 5'-phosphate + Diphosphate (R03531, EC 3.6.1.66). Catalysed by XTP/dITP diphosphohydrolase: NIES25_35700.
  2'-Deoxyinosine 5'-phosphate => Deoxyinosine. 2'-Deoxyinosine 5'-phosphate + H2O <=> Deoxyinosine + Orthophosphate (R12958, EC 3.1.3.5). Catalysed by 5'/3'-nucleotidase: NIES25_00880, NIES25_12780.
  IDP <=> ITP. ATP + IDP <=> ADP + ITP (R00722, EC 2.7.4.6). Catalysed by nucleoside-diphosphate kinase: NIES25_23320.
  dAMP <=> dADP. ATP + dAMP <=> ADP + dADP (R01547, EC 2.7.4.3). Catalysed by adenylate kinase: NIES25_28330, NIES25_41730.
  dAMP => Deoxyadenosine. dAMP + H2O <=> Deoxyadenosine + Orthophosphate (R02088, EC 3.1.3.5). Catalysed by 5'/3'-nucleotidase: NIES25_00880, NIES25_12780.
  Deoxyadenosine => Deoxyinosine. Deoxyadenosine + H2O <=> Deoxyinosine + Ammonia (R02556, EC 3.5.4.4). Catalysed by adenosine deaminase: NIES25_31330, NIES25_53010.

Modules complete in this genome
  Adenine ribonucleotide biosynthesis, IMP => ADP,ATP (M00049)
  Guanine ribonucleotide biosynthesis, IMP => GDP,GTP (M00050)
  Adenine ribonucleotide degradation, AMP => Urate (M00958)
